agita_genomic (mishakula-group/Dechloromonas_agitata_GSM): PWY-8140
Organism: an organism or community that the file does not name
5 reactions and 1 gene.

- L-Glutamine-c0 ⇌ D-Glutamine in the cytosol. glutamine racemase (EC 5.1.1.10, 5.1.1.1), encoded by NZ_KI912532_1_2564372_2565454.
- L-Serine-c0 ⇌ D-Serine-c0 in the cytosol. serine racemase (EC 5.1.1.10, 5.1.1.1), encoded by NZ_KI912532_1_2564372_2565454.
- Ornithine-c0 ⇌ D-Ornithine-c0 in the cytosol. ornithine racemase (EC 5.1.1.10, 5.1.1.1), encoded by NZ_KI912532_1_2564372_2565454.
- L-Cysteine-c0 ⇌ D-Cysteine-c0 in the cytosol. 2-Amino-3-mercaptopropionic acid racemase (EC 5.1.1.10, 5.1.1.1), encoded by NZ_KI912532_1_2564372_2565454.
- L-Amino acid ⇌ D-Amino acid in the cytosol. amino-acid racemase (EC 5.1.1.10, 5.1.1.1), encoded by NZ_KI912532_1_2564372_2565454.